Pyrimidine catabolism in Escherichia coli 97 0246
Subsystem of AGORA2 Escherichia coli 97 0246, a genome-scale metabolic model of Escherichia coli 97 0246, version 2.01. It holds 16 reactions and 19 genes.

1. ATP:2-deoxy-5-hydroxymethylcytidine-5-diphosphate phosphotransferase
   2-Deoxy-5-hydroxymethylcytidine-5-diphosphate + ATP <-> 2-Deoxy-5-hydroxymethylcytidine-5-triphosphate + ADP  (cytosol)
   Genes: WP_000963837.1

2. Cytosine Deaminase, EC 3.5.4.1
   cytosine + H2O + H+ -> Ammonium + uracil  (cytosol)
   Genes: EC970246_RS23465 or WP_001299008.1

3. Pyrimidine-Nucleoside Phosphorylase (Uracil), EC 2.4.2.2, 2.4.2.3
   phosphate + Uridine <-> alpha-D-Ribose 1-phosphate + uracil  (cytosol)
   Genes: WP_000045177.1 or EC970246_RS08820

4. dCTP aminohydrolase (dUMP-forming)
   dCTP + 2 H2O -> dUMP + Ammonium + Diphosphate  (cytosol)
   Genes: WP_000553555.1 or EC970246_RS18970

5. 5-Nucleotidase (dUMP), EC 3.1.3.5, 3.1.3.89
   dUMP + H2O -> Deoxyuridine + phosphate  (cytosol)
   Genes: EC970246_RS22765 or EC970246_RS15620

6. Dihydropyrimidinase (5, 6-Dihydrouracil), EC 3.5.2.2
   5,6-dihydrouracil + H2O -> N-carbamoyl-beta-alaninate + H+  (cytosol)
   Genes: WP_024177761.1 or EC970246_RS02220

7. Dihydropyrimidinase (Dihydrothymine), EC 3.5.2.2
   5,6-dihydrothymine + H2O -> 3-Ureidoisobutyrate + H+  (cytosol)
   Genes: WP_024177761.1 or EC970246_RS02220

8. DUTP Diphosphatase, EC 3.6.1.-, 3.6.1.23, 3.6.1.9
   dUTP + H2O -> dUMP + H+ + Diphosphate  (cytosol)
   Genes: (WP_000976070.1 or EC970246_RS05025) or (EC970246_RS13705 or WP_000892317.1 or WP_001305111.1)

9. 5-Methylcytosine aminohydrolase, EC 3.5.4.1
   5-Methylcytosine + H2O + H+ -> Ammonium + Thymine  (cytosol)
   Genes: WP_001299008.1 or EC970246_RS23465

10. Thymidine Phosphorylase, EC 2.4.2.2, 2.4.2.4
   phosphate + Thymidine <-> 2-Deoxy-D-ribose 1-phosphate + Thymine  (cytosol)
   Genes: WP_000477817.1 or EC970246_RS07230

11. 5-Nucleotidase (UMP), EC 3.1.3.5
   H2O + UMP -> phosphate + Uridine  (cytosol)
   Genes: EC970246_RS22765

12. 5-Nucleotidase (dCMP), EC 3.1.3.5, 3.1.3.89
   dCMP + H2O -> Deoxycytidine + phosphate  (cytosol)
   Genes: EC970246_RS22765

13. Deoxycytidine Deaminase, EC 3.5.4.5
   Deoxycytidine + H2O + H+ -> Deoxyuridine + Ammonium  (cytosol)
   Genes: (EC970246_RS18970 or WP_000553555.1) or EC970246_RS22565

14. 5-Nucleotidase (CMP), EC 3.1.3.5, 3.1.3.91
   CMP + H2O -> Cytidine + phosphate  (cytosol)
   Genes: EC970246_RS22765

15. Cytidine Deaminase, EC 3.5.4.5
   Cytidine + H2O + H+ -> Ammonium + Uridine  (cytosol)
   Genes: (EC970246_RS18970 or WP_000553555.1) or EC970246_RS22565

16. 5-Nucleotidase (dTMP), EC 3.1.3.35, 3.1.3.5, 3.1.3.89
   dTMP + H2O -> phosphate + Thymidine  (cytosol)
   Genes: EC970246_RS22765

Genes: WP_000963837.1, EC970246_RS23465, WP_001299008.1, EC970246_RS18970, WP_000553555.1, EC970246_RS22565, WP_024177761.1, EC970246_RS02220, WP_000976070.1, EC970246_RS05025, EC970246_RS13705, WP_000892317.1, WP_001305111.1, EC970246_RS22765, EC970246_RS15620, WP_000045177.1, EC970246_RS08820, WP_000477817.1, EC970246_RS07230